A KEGG organism pathway
Organism: Haloarcula hispanica ATCC 33960 (Prokaryotes > Archaea > Methanobacteriota > Haloarcula)
Projected from a reference pathway through KEGG orthologs, so not all of it need apply to this organism.

## Reaction sequence 1
(1) L-Aspartate => 4-Phospho-L-aspartate. ATP + L-Aspartate <=> ADP + 4-Phospho-L-aspartate (R00480, EC 2.7.2.4). Catalysed by aspartate kinase: lysC (HAH_3071).
(2) 4-Phospho-L-aspartate => L-Aspartate 4-semialdehyde. L-Aspartate 4-semialdehyde + Orthophosphate + NADP+ <=> 4-Phospho-L-aspartate + NADPH + H+ (R02291, EC 1.2.1.11). Catalysed by aspartate-semialdehyde dehydrogenase: asd (HAH_1095).
(3) L-Aspartate 4-semialdehyde <=> L-Homoserine. L-Homoserine + NAD+ <=> L-Aspartate 4-semialdehyde + NADH + H+ (R01773, EC 1.1.1.3). Catalysed by homoserine dehydrogenase: hom (HAH_2842). Alternatively: L-Homoserine + NADP+ <=> L-Aspartate 4-semialdehyde + NADPH + H+ (R01775, EC 1.1.1.3). Catalysed by homoserine dehydrogenase: hom.
(4) L-Homoserine => O-Phospho-L-homoserine. ATP + L-Homoserine <=> ADP + O-Phospho-L-homoserine (R01771, EC 2.7.1.39). Catalysed by homoserine kinase: thrB (HAH_0588).
(5) O-Phospho-L-homoserine => L-Threonine. O-Phospho-L-homoserine + H2O <=> L-Threonine + Orthophosphate (R01466, EC 4.2.3.1). Catalysed by threonine synthase: thrC1 (HAH_0723), thrC2 (HAH_2945), thrC3 (HAH_3075), thrC4 (HAH_5297).

## Reaction sequence 2
(1) Glycine + Lipoylprotein <=> [Protein]-S8-aminomethyldihydrolipoyllysine + CO2 (R03425, EC 1.4.4.2). Catalysed by glycine cleavage system P protein (glycine dehydrogenase) subunit 1: gcvPA (HAH_2070); glycine cleavage system P protein (glycine dehydrogenase) subunit 2: gcvPB (HAH_2069).
(2) [Protein]-S8-aminomethyldihydrolipoyllysine + Tetrahydrofolate <=> Dihydrolipoylprotein + 5,10-Methylenetetrahydrofolate + Ammonia (R04125, EC 2.1.2.10). Catalysed by glycine cleavage system T protein (aminomethyltransferase): gcvT1 (HAH_2072), gcvT2 (HAH_2979).
(3) Dihydrolipoylprotein => Lipoylprotein. Dihydrolipoylprotein + NAD+ <=> Lipoylprotein + NADH + H+ (R03815, EC 1.8.1.4). Catalysed by dihydrolipoyl dehydrogenase: pdhD1 (HAH_0213), pdhD3 (HAH_4312).
(4) From the substrate of step 2: Glycine + Tetrahydrofolate => Ammonia + 5,10-Methylenetetrahydrofolate. Glycine + Tetrahydrofolate + NAD+ <=> 5,10-Methylenetetrahydrofolate + Ammonia + CO2 + NADH + H+ (R01221, EC 1.4.1.27). Catalysed by glycine cleavage system P protein (glycine dehydrogenase) subunit 1: gcvPA; glycine cleavage system P protein (glycine dehydrogenase) subunit 2: gcvPB; dihydrolipoyl dehydrogenase: pdhD1, pdhD3; glycine cleavage system T protein (aminomethyltransferase): gcvT1, gcvT2; glycine cleavage system H protein: gcvH (HAH_2071).

## Reaction sequence 3 (genes listed for only part of it)
(1) Betaine => N,N-Dimethylglycine. Reaction R13016. No gene is listed for this step.
(2) N,N-Dimethylglycine => Sarcosine. N,N-Dimethylglycine + Tetrahydrofolate + Oxygen <=> Sarcosine + 5,10-Methylenetetrahydrofolate + Hydrogen peroxide (R01564, EC 1.5.3.10). Catalysed by dimethylglycine oxidase: gcvT4 (HAH_5196).
(3) Sarcosine => Glycine. Reaction R00610 or R12967 or R13029. No gene is listed for this step.
(4) Glycine <=> L-Serine. 5,10-Methylenetetrahydrofolate + Glycine + H2O <=> Tetrahydrofolate + L-Serine (R00945, EC 2.1.2.1). Catalysed by glycine hydroxymethyltransferase: glyA (HAH_1625).
(5) L-Serine => Pyruvate. L-Serine <=> Pyruvate + Ammonia (R00220, EC 4.3.1.19). Catalysed by threonine dehydratase: ilvA1 (HAH_1825), ilvA2 (HAH_2939), ilvA3 (HAH_5195).

## Reaction sequence 4 (genes listed for only part of it)
(1) 3-Phospho-D-glycerate <=> 3-Phosphonooxypyruvate. 3-Phospho-D-glycerate + NAD+ <=> 3-Phosphonooxypyruvate + NADH + H+ (R01513, EC 1.1.1.95). Catalysed by D-3-phosphoglycerate dehydrogenase / 2-oxoglutarate reductase: serA2 (HAH_2293), serA3 (HAH_2550), serA5 (HAH_3094).
(2) 3-Phosphonooxypyruvate <=> O-Phospho-L-serine. Reaction R04173. No gene is listed for this step.
(3) O-Phospho-L-serine => L-Serine. O-Phospho-L-serine + H2O <=> L-Serine + Orthophosphate (R00582, EC 3.1.3.3). Catalysed by phosphoserine phosphatase: serB1 (HAH_0006), serB2 (HAH_5220).

## Further reactions
L-Aspartate 4-semialdehyde => L-2,4-Diaminobutanoate. L-Glutamate + L-Aspartate 4-semialdehyde <=> 2-Oxoglutarate + L-2,4-Diaminobutanoate (R06977, EC 2.6.1.76). Catalysed by diaminobutyrate-2-oxoglutarate transaminase: HAH_4294.
L-Cystathionine <=> L-Cysteine. L-Cystathionine + H2O <=> L-Cysteine + Ammonia + 2-Oxobutanoate (R01001, EC 4.4.1.1). Catalysed by cystathionine gamma-lyase: metB (HAH_2847).
Glycine <=> Glyoxylate. Glycine + 2-Oxoglutarate <=> Glyoxylate + L-Glutamate (R00372, EC 2.6.1.44). Catalysed by alanine-glyoxylate transaminase / serine-glyoxylate transaminase / serine-pyruvate transaminase: spaT (HAH_2501).
L-Threonine => 2-Oxobutanoate. L-Threonine <=> 2-Oxobutanoate + Ammonia (R00996, EC 4.3.1.19). Catalysed by threonine dehydratase: ilvA1, ilvA2, ilvA3.
L-Serine <=> Hydroxypyruvate. L-Serine + Pyruvate <=> Hydroxypyruvate + L-Alanine (R00585, EC 2.6.1.51). Catalysed by alanine-glyoxylate transaminase / serine-glyoxylate transaminase / serine-pyruvate transaminase: spaT.
L-Serine <=> Glycine. L-Serine + Glyoxylate <=> Hydroxypyruvate + Glycine (R00588, EC 2.6.1.45). Catalysed by alanine-glyoxylate transaminase / serine-glyoxylate transaminase / serine-pyruvate transaminase: spaT.
L-Serine => L-Tryptophan. L-Serine + Indoleglycerol phosphate <=> L-Tryptophan + D-Glyceraldehyde 3-phosphate + H2O (R02722, EC 4.2.1.20). Catalysed by tryptophan synthase alpha chain: trpA (HAH_2397); tryptophan synthase beta chain: trpB (HAH_2398).
D-Glycerate => 2-Phospho-D-glycerate. D-Glycerate + ATP <=> 2-Phospho-D-glycerate + ADP (R08572, EC 2.7.1.165). Catalysed by glycerate 2-kinase: gck (HAH_5153).
2-Phospho-D-glycerate <=> 3-Phospho-D-glycerate (R01518, EC 5.4.2.12). Catalysed by 2,3-bisphosphoglycerate-independent phosphoglycerate mutase: pgm (HAH_0632).

The pathway described above: Glycine, serine and threonine metabolism - Haloarcula hispanica ATCC 33960
KEGG pathway hhi00260
Class: Metabolism > Amino acid metabolism

Serine is derived from 3-phospho-D-glycerate, an intermediate of glycolysis, and glycine is derived from serine. Threonine is an essential amino acid, which animals cannot synthesize. In bacteria and plants, threonine is derived from aspartate.

## Modules complete in this genome
Threonine biosynthesis, aspartate => homoserine => threonine (M00018)
Glycine cleavage system (M00621)
